Nucleotide Salvage Pathway in an organism or community that the file does not name
Subsystem of ST32111_grampos_2022gapclosed (jeremymchacon/comets_protocols), a genome-scale metabolic model of an organism or community that the file does not name. It holds 116 reactions and 97 genes.
The model file names no subsystems; reactions are grouped by the subsystem or pathway that their identifiers have in BiGG, VMH, KEGG or MetaCyc, so a group may be only a fragment of its pathway.

- 2',3'-Cyclic UMP + H2O => 3'-UMP + H+ in the periplasm. 2',3'-cyclic-nucleotide phosphodiesterase (UMP) (periplasm) (EC 3.1.4.16), encoded by ST2785558052.
- 3'-UMP + H2O => Phosphate + Uridine in the periplasm. 3'-nucleotidase (UMP) (periplasm) (EC 3.1.3.6), encoded by ST2785558052.
- 2',3'-Cyclic CMP + H2O => 3'-cmp + H+ in the periplasm. 2',3'-cyclic-nucleotide phosphodiesterase (CMP) (periplasm) (EC 3.1.4.16), encoded by ST2785558052.
- 3'-cmp + H2O => Cytidine + Phosphate in the periplasm. 3'-nucleotidase (CMP) (periplasm) (EC 3.1.3.6), encoded by ST2785558052.
- 2',3'-Cyclic AMP + H2O => 3'-AMP + H+ in the periplasm. 2',3'-cyclic-nucleotide phosphodiesterase (AMP) (periplasm) (EC 3.1.4.16), encoded by ST2785558052.
- 3'-AMP + H2O => Adenosine + Phosphate in the periplasm. 3'-nucleotidase (AMP) (periplasm) (EC 3.1.3.6), encoded by ST2785558052.
- 2',3'-Cyclic GMP + H2O => 3'-GMP + H+ in the periplasm. 2',3'-cyclic-nucleotide phosphodiesterase (GMP) (periplasm) (EC 3.1.4.16), encoded by ST2785558052.
- 3'-GMP + H2O => Guanosine + Phosphate in the periplasm. 3'-nucleotidase (GMP) (periplasm) (EC 3.1.3.6), encoded by ST2785558052.
- AMP + ATP <=> 2 ADP in the cytosol. Adenylate kinase (EC 2.7.4.3), encoded by ST2785555631.
- AMP + GTP <=> ADP + GDP in the cytosol. Adentylate kinase (GTP) (EC 2.7.4.4), encoded by ST2785555631.
- ATP => CAMP + Diphosphate in the cytosol. Adenylate cyclase (EC 4.6.1.1), encoded by G_ST2785554403 or ST2785555446.
- CAMP + H2O => AMP + H+ in the cytosol. 3',5'-cyclic-nucleotide phosphodiesterase (EC 3.1.4.53), no gene assigned.
- ADPribose + H2O => AMP + 2 H+ + Alpha-D-Ribose 5-phosphate in the cytosol. ADPribose diphosphatase (EC 3.6.1.13), encoded by G_ST2785555305 or ST2785557783 or ST2785558260 or ST2785558270 or ST2785558429 or ST2785558674.
- 2 ATP + H+ => P1,P4-Bis(5'-adenosyl) tetraphosphate + Diphosphate in the cytosol. Ap4A synthetase (EC 2.7.7), encoded by ST2785553888.
- P1,P4-Bis(5'-adenosyl) tetraphosphate + H2O => 2 ADP + 2 H+ in the cytosol. Ap4A hydrolase (EC 3.6.1.41), encoded by G_ST2785554533 or ST2785558496.
- ATP + H+ + H2O => ITP + Ammonium in the cytosol. ATP amine hydrolysis (spontaneous) (EC 3.5.4.18), spontaneous (no gene).
- AMP + ITP <=> ADP + IDP in the cytosol. Adentylate kinase (ITP), encoded by ST2785555631.
- H2O + ITP => H+ + IDP + Phosphate in the cytosol. Nucleoside-triphosphatase (ITP) (EC 3.6.1.5), encoded by ST2785554368.
- H2O + ITP => H+ + IMP + Diphosphate in the cytosol. Nucleoside triphosphate pyrophosphorylase (itp) (EC 3.6.1.8), encoded by G_ST2785557059 or ST2785557237.
- H2O + IMP => Inosine + Phosphate in the cytosol. 5'-nucleotidase (IMP) (EC 3.1.3.5), encoded by ST2785556322.
- Inosine + Phosphate <=> Hypoxanthine + Alpha-D-Ribose 1-phosphate in the cytosol. Purine-nucleoside phosphorylase (Inosine) (EC 2.4.2.15), encoded by ST2785555457.
- H2O + Hypoxanthine + NAD+ => H+ + NADH + Xanthine in the cytosol. Hypoxanthine dehydrogenase (EC 1.17.1.4), encoded by G_ST2785554351 or ST2785554353 or (G_ST2785552953 and ST2785552954) or (G_ST2785554354 and ST2785559058) or (G_ST2785556550 and ST2785556939) or (G_ST2785556550 and ST2785557193) or (G_ST2785557192 and ST2785557193) or (G_ST2785556550 and ST2785556939 and ST2785557193).
- Phosphate + Xanthosine <=> Alpha-D-Ribose 1-phosphate + Xanthine in the cytosol. Purine-nucleoside phosphorylase (Xanthosine) (EC 2.4.2.1), encoded by ST2785555457.
- Adenosine + Phosphate <=> Adenine + Alpha-D-Ribose 1-phosphate in the cytosol. Purine-nucleoside phosphorylase (Adenosine) (EC 2.4.2.1), encoded by ST2785555457.
- Adenine + H+ + H2O => Hypoxanthine + Ammonium in the cytosol. Adenine deaminase (EC 3.5.4.2), encoded by ST2785558298.
- Hypoxanthine + 5-Phospho-alpha-D-ribose 1-diphosphate => IMP + Diphosphate in the cytosol. Hypoxanthine phosphoribosyltransferase (Hypoxanthine) (EC 2.4.2.8), encoded by G_ST2785555985 or ST2785556241.
- Deoxyinosine + Phosphate <=> 2-Deoxy-D-ribose 1-phosphate + Hypoxanthine in the cytosol. Purine-nucleoside phosphorylase (Deoxyinosine) (EC 2.4.2.4), encoded by ST2785555457.
- Deoxyadenosine + Phosphate <=> 2-Deoxy-D-ribose 1-phosphate + Adenine in the cytosol. Purine-nucleoside phosphorylase (Deoxyadenosine) (EC 2.4.2.1), encoded by ST2785555457.
- Deoxyguanosine + Phosphate <=> 2-Deoxy-D-ribose 1-phosphate + Guanine in the cytosol. Purine-nucleoside phosphorylase (Deoxyguanosine) (EC 2.4.2.4), encoded by ST2785555457.
- Phosphate + Thymidine <=> 2-Deoxy-D-ribose 1-phosphate + Thymine in the cytosol. Thymidine phosphorylase (EC 2.4.2.4), encoded by ST2785555488.
- Guanine + 5-Phospho-alpha-D-ribose 1-diphosphate => GMP + Diphosphate in the cytosol. Guanine phosphoribosyltransferase (EC 2.4.2.8), encoded by G_ST2785555985 or ST2785556241.
- ATP + GMP <=> ADP + GDP in the cytosol. Guanylate kinase (GMP:ATP) (EC 2.7.4.8), encoded by G_ST2785558555 or ST2785560553.
- GMP + H2O => Guanosine + Phosphate in the cytosol. 5'-nucleotidase (GMP) (EC 3.1.3.5), encoded by ST2785558052.
- Guanosine + Phosphate <=> Guanine + Alpha-D-Ribose 1-phosphate in the cytosol. Purine-nucleoside phosphorylase (Guanosine) (EC 2.4.2.15), encoded by ST2785555457.
- Adenine + 5-Phospho-alpha-D-ribose 1-diphosphate => AMP + Diphosphate in the cytosol. Adenine phosphoribosyltransferase (EC 2.4.2.8), encoded by ST2785558512.
- H2O + NAD+ + Xanthine => H+ + NADH + Urate in the cytosol. Xanthine dehydrogenase (EC 1.17.1.4), encoded by G_ST2785554351 or ST2785554353 or ST2785557815 or (G_ST2785552953 and ST2785552954) or (G_ST2785554354 and ST2785559058) or (G_ST2785556550 and ST2785556939) or (G_ST2785556550 and ST2785557193) or (G_ST2785557192 and ST2785557193) or (G_ST2785556550 and ST2785556939 and ST2785557193).
- 5-Phospho-alpha-D-ribose 1-diphosphate + Xanthine => Diphosphate + Xanthosine 5'-phosphate in the cytosol. Xanthine phosphoribosyltransferase (EC 2.4.2.8), encoded by ST2785556241.
- H2O + Xanthosine 5'-phosphate => Phosphate + Xanthosine in the cytosol. 5'-nucleotidase (XMP) (EC 3.1.3.5), encoded by G_ST2785556322 or ST2785558052.
- Cytosine + H+ + H2O => Ammonium + Uracil in the cytosol. Cytosine deaminase (EC 3.5.4.1), encoded by G_ST2785555700 or ST2785556174 or ST2785556529.
- H+ + NADH + O2 + Uracil => NAD+ + Ureidoacrylate peracid in the cytosol. Pyrimidine oxygenase, encoded by G_ST2785556855 or (G_ST2785553033 and ST2785555049) or (G_ST2785553033 and ST2785556747) or (G_ST2785553033 and ST2785556855) or (G_ST2785555049 and ST2785556920).
- H2O + Ureidoacrylate peracid => Carbamate + H+ + Peroxyaminoacrylate in the cytosol. Peroxyureidoacrylate hydrolase (EC 3.5.1.110), encoded by G_ST2785552733 or ST2785554220.
- Carbamate + 2 H+ => CO2 + Ammonium in the cytosol. Carbamate deaminase (EC 4.2.1.104), spontaneous (no gene).
- NADH + Peroxyaminoacrylate => 3-Aminoacrylate + H2O + NAD+ in the cytosol. Peroxyaminoacrylate reductase, encoded by ST2785554203.
- 3-Aminoacrylate + H+ + H2O => Malonate semialdehyde + Ammonium in the cytosol. 3-aminoacrylate hydrolase (EC 3.5.1.-), encoded by G_ST2785556829 or ST2785558831.
- 5-Phospho-alpha-D-ribose 1-diphosphate + Uracil => Diphosphate + UMP in the cytosol. Uracil phosphoribosyltransferase (EC 2.4.2.9), encoded by G_ST2785556533 or ST2785558546.
- H2O + UMP => Phosphate + Uridine in the cytosol. 5'-nucleotidase (UMP) (EC 3.1.3.5), encoded by G_ST2785554841 or ST2785556322 or ST2785558052.
- ATP + Uridine => ADP + H+ + UMP in the cytosol. Uridine kinase  ATPUridine (EC 2.7.1.48), encoded by G_ST2785553345 or ST2785555466.
- ATP + UMP <=> ADP + UDP in the cytosol. UMP kinase (EC 2.7.4.4), encoded by G_ST2785554774 or ST2785558279.
- GTP + Uridine => GDP + H+ + UMP in the cytosol. Uridine kinase (GTP:Uridine) (EC 2.7.1.48), encoded by G_ST2785553345 or ST2785555466.
- ATP + CMP <=> ADP + CDP in the cytosol. Cytidylate kinase (CMP) (EC 2.7.4.25), encoded by ST2785558279.
- ATP + CDP <=> ADP + CTP in the cytosol. Nucleoside-diphosphate kinase (ATP:CDP) (EC 2.7.4.6), encoded by ST2785557479.
- CTP + H2O => CDP + H+ + Phosphate in the cytosol. Nucleoside-triphosphatase (CTP) (EC 3.6.1.5), encoded by ST2785554368.
- CDP + Reduced thioredoxin => DCDP + H2O + Oxidized thioredoxin in the cytosol. Ribonucleoside-diphosphate reductase (CDP) (EC 1.17.4.1), encoded by G_ST2785553841 or ST2785554629 or ST2785556410 or (G_ST2785555179 and ST2785555180).
- ATP + DCMP <=> ADP + DCDP in the cytosol. Cytidylate kinase (dCMP) (EC 2.7.4.25), encoded by ST2785558279.
- ATP + DCDP <=> ADP + DCTP in the cytosol. Nucleoside-diphosphate kinase (ATP:dCDP) (EC 2.7.4.6), encoded by ST2785557479.
- DCTP + H+ + H2O => DUTP + Ammonium in the cytosol. DCTP deaminase (EC 3.5.4.13), encoded by G_ST2785555860 or ST2785556242.
- DUTP + H2O => DUMP + H+ + Diphosphate in the cytosol. DUTP diphosphatase (EC 3.6.1.23), encoded by G_ST2785554568 or ST2785556896 or ST2785557783.
- DUMP + H2O => Deoxyuridine + Phosphate in the cytosol. 5'-nucleotidase (dUMP) (EC 3.1.3.89), encoded by G_ST2785554841 or ST2785556322 or ST2785558052.
- ATP + Deoxyuridine => ADP + DUMP + H+ in the cytosol. Deoxyuridine kinase (ATP:Deoxyuridine) (EC 2.7.1.21), encoded by ST2785554584.
- ATP + DUDP <=> ADP + DUTP in the cytosol. Nucleoside-diphosphate kinase (ATP:dUDP) (EC 2.7.4.6), encoded by ST2785557479.
- DCTP + H2O => DCMP + H+ + Diphosphate in the cytosol. Nucleoside triphosphate pyrophosphorylase (dctp) (EC 3.6.1.65), encoded by G_ST2785554005 or ST2785554135 or ST2785555305 or ST2785556896 or ST2785557059 or ST2785557783.
- DCMP + H2O => Deoxycytidine + Phosphate in the cytosol. 5'-nucleotidase (dCMP) (EC 3.1.3.89), encoded by G_ST2785556322 or ST2785558052.
- Deoxycytidine + H+ + H2O => Deoxyuridine + Ammonium in the cytosol. Deoxycytidine deaminase (EC 3.5.4.5), encoded by ST2785560057.
- CTP + H2O => CMP + H+ + Diphosphate in the cytosol. Nucleoside triphosphate pyrophosphorylase (ctp) (EC 3.6.1.8), encoded by G_ST2785554005 or ST2785554135 or ST2785555305 or ST2785557059.
- 2 GTP => 2 Diphosphate + Cyclic diguanosine monophosphate in the cytosol. Diguanylate cyclase, encoded by G_ST2785553485 or ST2785553880 or ST2785555444 or ST2785556748 or ST2785556903 or ST2785557295 or ST2785558424.
- GTP + 2 H2O => GMP + 2 H+ + 2 Phosphate in the cytosol. GTP diphosphohydrolase (EC 3.6.1.5), encoded by ST2785558513.
- GTP + H+ + H2O => Ammonium + XTP in the cytosol. GTP amine hydrolysis (spontaneous), spontaneous (no gene).
- H2O + XTP => H+ + Diphosphate + Xanthosine 5'-phosphate in the cytosol. Nucleoside triphosphate pyrophosphorylase (xtp) (EC 3.6.1.66), encoded by ST2785557237.
- H2O + 5-Phosphoguanylyl(3->5)guanosine => 2 GMP + H+ in the cytosol. Linear diguanylate phosphodiesterase, no gene assigned.
- ATP + GDP <=> ADP + GTP in the cytosol. Nucleoside-diphosphate kinase (ATP:GDP) (EC 2.7.4.6), encoded by ST2785557479.
- ATP + UDP <=> ADP + UTP in the cytosol. Nucleoside-diphosphate kinase (ATP:UDP) (EC 2.7.4.6), encoded by ST2785557479.
- H2O + UTP => H+ + Diphosphate + UMP in the cytosol. Nucleoside triphosphate pyrophosphorylase (utp) (EC 3.6.1.8), encoded by ST2785557059.
- UTP + Flavodoxin (reduced) - obsolete => DUTP + H2O + Flavodoxin (oxidized) - obsolete in the cytosol. Ribonucleoside-triphosphate reductase (UTP) (flavodoxin), no gene assigned.
- ATP + H+ + Nicotinate D-ribonucleotide <=> Deamino-NAD+ + Diphosphate in the cytosol. Nicotinate-nucleotide adenylyltransferase (EC 2.7.7.18), encoded by ST2785557506.
- H2O + Xanthosine 5'-phosphate => Phosphate + Xanthosine in the periplasm. 5'-nucleotidase (XMP) (EC 3.1.3.5), encoded by ST2785556676.
- H2O + IMP => Inosine + Phosphate in the periplasm. 5'-nucleotidase (IMP) (EC 3.1.3.5), encoded by ST2785556676.
- H2O + UMP => Phosphate + Uridine in the periplasm. 5'-nucleotidase (UMP) (EC 3.1.3.5), encoded by ST2785556676.
- DCMP + H2O => Deoxycytidine + Phosphate in the periplasm. 5'-nucleotidase (dCMP) (EC 3.1.3.89), encoded by ST2785556676.
- CMP + H2O => Cytidine + Phosphate in the cytosol. 5'-nucleotidase (CMP) (EC 3.1.3.91), encoded by G_ST2785556322 or ST2785558052.
- Cytidine + H+ + H2O => Ammonium + Uridine in the cytosol. Cytidine deaminase (EC 3.5.4.5), encoded by G_ST2785555489 or ST2785560057.
- ATP + Cytidine => ADP + CMP + H+ in the cytosol. ATP:cytidine 5'-phosphotransferase (EC 2.7.1.48), encoded by ST2785553345.
- Cytidine + GTP => CMP + GDP + H+ in the cytosol. Cytidine kinase (GTP) (EC 2.7.1.48), encoded by G_ST2785553345 or ST2785555466.
- CMP + H2O => Cytidine + Phosphate in the periplasm. 5'-nucleotidase (CMP) (EC 3.1.3.91), encoded by ST2785556676.
- DTMP + H2O => Phosphate + Thymidine in the periplasm. 5'-nucleotidase (dTMP) (EC 3.1.3.89), encoded by ST2785556676.
- DAMP + H2O => Deoxyadenosine + Phosphate in the periplasm. 5'-nucleotidase (dAMP) (EC 3.1.3.89), encoded by ST2785556676.
- AMP + H2O => Adenosine + Phosphate in the cytosol. 5'-nucleotidase (AMP) (EC 3.1.3.5), encoded by G_ST2785556322 or ST2785558052.
- Adenosine + H+ + H2O => Inosine + Ammonium in the cytosol. Adenosine deaminase (EC 3.5.4.4), encoded by G_ST2785554754 or ST2785555478.
- Adenosine + ATP => ADP + AMP + H+ in the cytosol. Adenosine kinase (EC 2.7.1.74), encoded by G_ST2785555631 or ST2785557873 or ST2785559482.
- AMP + H2O => Adenosine + Phosphate in the periplasm. 5'-nucleotidase (AMP) (EC 3.1.3.5), encoded by ST2785556676.
- DGMP + H2O => Deoxyguanosine + Phosphate in the periplasm. 5'-nucleotidase (dGMP) (EC 3.1.3.89), encoded by ST2785556676.
- GMP + H2O => Guanosine + Phosphate in the periplasm. 5'-nucleotidase (GMP) (EC 3.1.3.5), encoded by ST2785556676.
- GTP + H2O => GDP + H+ + Phosphate in the cytosol. Nucleoside-triphosphatase (GTP) (EC 3.6.5.6), encoded by ST2785554368.
- GTP + H2O => GMP + H+ + Diphosphate in the cytosol. Nucleoside triphosphate pyrophosphorylase (gtp) (EC 3.6.1.8), encoded by G_ST2785556896 or ST2785557059.
- ATP + H2O => AMP + H+ + Diphosphate in the cytosol. Nucleoside triphosphate pyrophosphorylase (atp) (EC 3.6.1.8), encoded by ST2785557059.
- GTP + H2O => Guanosine + Inorganic triphosphate in the cytosol. Nucleoside triphosphate tripolyhydrolase, encoded by ST2785557583.
- ADP + Reduced thioredoxin => DADP + H2O + Oxidized thioredoxin in the cytosol. Ribonucleoside-diphosphate reductase (ADP) (EC 1.17.4.1), encoded by G_ST2785553841 or ST2785554629 or ST2785556410 or (G_ST2785555179 and ST2785555180).
- ATP + DAMP <=> ADP + DADP in the cytosol. Deoxyadenylate kinase (EC 2.7.4.3), encoded by G_ST2785555631 or ST2785556417.
- ATP + DADP <=> ADP + DATP in the cytosol. Nucleoside-diphosphate kinase (ATP:dADP) (EC 2.7.4.6), encoded by ST2785557479.
- DATP + H+ + H2O => DITP + Ammonium in the cytosol. DATP amine hydrolysis (spontaneous), spontaneous (no gene).
- DITP + H2O => DIMP + H+ + Diphosphate in the cytosol. Nucleoside triphosphate pyrophosphorylase (ditp) (EC 3.6.1.66), encoded by G_ST2785557059 or ST2785557237.
- DIMP + H2O => Deoxyinosine + Phosphate in the cytosol. 5'-nucleotidase (dIMP), no gene assigned.
- DATP + H2O => DAMP + H+ + Diphosphate in the cytosol. Nucleoside triphosphate pyrophosphorylase (datp) (EC 3.6.1.19), encoded by ST2785557059.
- DAMP + H2O => Deoxyadenosine + Phosphate in the cytosol. 5'-nucleotidase (dAMP) (EC 3.1.3.89), encoded by G_ST2785556322 or ST2785558052.
- Deoxyadenosine + H+ + H2O => Deoxyinosine + Ammonium in the cytosol. Deoxyadenosine deaminase (EC 3.5.4.4), encoded by ST2785554754.
- GDP + Reduced thioredoxin => DGDP + H2O + Oxidized thioredoxin in the cytosol. Ribonucleoside-diphosphate reductase (GDP) (EC 1.17.4.1), encoded by G_ST2785553841 or ST2785554629 or ST2785556410 or (G_ST2785555179 and ST2785555180).
- ATP + DGMP <=> ADP + DGDP in the cytosol. Deoxyguanylate kinase (dGMP:ATP) (EC 2.7.4.8), encoded by G_ST2785558555 or ST2785560553.
- ATP + DGDP <=> ADP + DGTP in the cytosol. Nucleoside-diphosphate kinase (ATP:dGDP) (EC 2.7.4.6), encoded by ST2785557479.
- DGTP + H2O => DGMP + H+ + Diphosphate in the cytosol. Nucleoside triphosphate pyrophosphorylase (dgtp) (EC 3.6.1.19), encoded by G_ST2785556896 or ST2785557059.
- DGMP + H2O => Deoxyguanosine + Phosphate in the cytosol. 5'-nucleotidase (dGMP) (EC 3.1.3.89), encoded by G_ST2785556322 or ST2785558052.
- DGTP + H2O => Deoxyguanosine + Inorganic triphosphate in the cytosol. Nucleoside triphosphate tripolyhydrolase (EC 3.1.5.1), encoded by ST2785557583.
- Reduced thioredoxin + UDP => DUDP + H2O + Oxidized thioredoxin in the cytosol. Ribonucleoside-diphosphate reductase (UDP) (EC 1.17.4.1), encoded by G_ST2785553841 or ST2785554629 or ST2785556410 or (G_ST2785555179 and ST2785555180).
- ATP + DTMP <=> ADP + DTDP in the cytosol. DTMP kinase (EC 2.7.4.9), encoded by ST2785556036.
- ATP + DTDP <=> ADP + DTTP in the cytosol. Nucleoside-diphosphate kinase (ATP:dTDP) (EC 2.7.4.6), encoded by ST2785557479.
- DTTP + H2O => DTMP + H+ + Diphosphate in the cytosol. Nucleoside triphosphate pyrophosphorylase (dttp) (EC 3.6.1.19), encoded by G_ST2785556896 or ST2785557059 or ST2785557783.
- DTMP + H2O => Phosphate + Thymidine in the cytosol. 5'-nucleotidase (dTMP) (EC 3.1.3.89), encoded by G_ST2785554841 or ST2785556322 or ST2785558052.
- ATP + Thymidine => ADP + DTMP + H+ in the cytosol. Thymidine kinase (ATP:thymidine) (EC 2.7.1.21), encoded by ST2785554584.

Genes: ST2785558052, G_ST2785556829, ST2785558831, G_ST2785554754, ST2785555478, ST2785558298, ST2785555631, G_ST2785554403, ST2785555446, G_ST2785555631, ST2785557873, ST2785559482, G_ST2785555305, ST2785557783, ST2785558260, ST2785558270, ST2785558429, ST2785558674, ST2785558512, G_ST2785554533, ST2785558496, ST2785553888, G_ST2785555700, ST2785556174, ST2785556529, G_ST2785555489, ST2785560057, ST2785553345, G_ST2785553345, ST2785555466, ST2785558279, ST2785554754, ST2785556417, G_ST2785555860, ST2785556242, G_ST2785558555, ST2785560553, G_ST2785553485, ST2785553880, ST2785555444, ST2785556748, ST2785556903, ST2785557295, ST2785558424, ST2785556036, ST2785554584, G_ST2785554568, ST2785556896, ST2785558513, G_ST2785555985, ST2785556241, G_ST2785554351, ST2785554353, G_ST2785552953, ST2785552954, G_ST2785554354, ST2785559058, G_ST2785556550, ST2785556939, ST2785557193, G_ST2785557192, ST2785557479, ST2785557506, G_ST2785554841, ST2785556322, G_ST2785556322, ST2785556676, ST2785554368, G_ST2785556896, ST2785557059, G_ST2785557059, ST2785557237, G_ST2785554005, ST2785554135, ST2785555305, ST2785557583, ST2785554203, ST2785555457, G_ST2785556855, G_ST2785553033, ST2785555049, ST2785556747, ST2785556855, G_ST2785555049, ST2785556920, G_ST2785553841, ST2785554629, ST2785556410, G_ST2785555179, ST2785555180, ST2785555488, G_ST2785554774, G_ST2785556533, ST2785558546, G_ST2785552733, ST2785554220, ST2785557815